Gut microbiome atlas model msp_0289: Reactions with no subsystem (part 2 of 3)
Organism: Fusobacterium varium (metagenomic species pangenome msp_0289)
510 reactions.

165. acyl-[acyl-carrier-protein] synthetase  (n-C18:1), EC 6.2.1.20
   ATP + H+ + ACP + octadecenoate → PPi + AMP + Octadecenoyl-ACP  (cytosol)

166. 1-octadec-7-enoyl-sn-glycerol 3-phosphate O-acyltransferase (n-C18:1), EC 2.3.1.51
   Octadecenoyl-ACP + 1-octadec-11-enoyl-sn-glycerol 3-phosphate ⇌ ACP + 1,2-dioctadec-11-enoyl-sn-glycerol 3-phosphate  (cytosol)

167. acyl-[acyl-carrier-protein] synthetase  (n-C12:0), EC 6.2.1.20
   ATP + H+ + ddca + ACP ⇌ PPi + AMP + Dodecanoyl-ACP  (cytosol)

168. 1-tetradecanoyl-sn-glycerol 3-phosphate O-acyltransferase (n-C12:0), EC 2.3.1.51
   Dodecanoyl-ACP + 1-dodecanoyl-sn-glycerol 3-phosphate → ACP + 1,2-didodecanoyl-sn-glycerol 3-phosphate  (cytosol)

169. acyl-[acyl-carrier-protein] synthetase  (n-C8:0), EC 6.2.1.20
   ATP + H+ + octanoate + ACP ⇌ PPi + AMP + Octanoyl-ACP  (cytosol)

170. glycerol-3-phosphate acyltransferase (C14:1), EC 2.3.1.15
   Glycerol-3-phosphate + Tetradecenoyl-ACP ⇌ ACP + 1-tetradec-7-enoyl-sn-glycerol 3-phosphate  (cytosol)

171. glycerol-3-phosphate acyltransferase (C18:1), EC 2.3.1.15
   Glycerol-3-phosphate + Octadecenoyl-ACP ⇌ ACP + 1-octadec-11-enoyl-sn-glycerol 3-phosphate  (cytosol)

172. Lysophospholipase L1 (2-acylglycerophosphotidate, n-C18:1) (periplasm), EC 3.1.1.5
   H2O + 1-octadec-11-enoyl-sn-glycerol 3-phosphate → H+ + Glycerol-3-phosphate + octadecenoate  (cytosol)

173. glycerol-3-phosphate acyltransferase (C14:0), EC 2.3.1.15
   Glycerol-3-phosphate + Myristoyl-ACP → ACP + 1-tetradecanoyl-sn-glycerol 3-phosphate  (cytosol)

174. Lysophospholipase L1 (2-acylglycerophosphotidate, n-C14:0) (periplasm), EC 3.1.1.5
   H2O + 1-tetradecanoyl-sn-glycerol 3-phosphate → H+ + Glycerol-3-phosphate + Myristic acid  (cytosol)

175. glycerol-3-phosphate acyltransferase (C16:0), EC 2.3.1.15
   Glycerol-3-phosphate + Palmitoyl-ACP → ACP + 1-hexadecanoyl-sn-glycerol 3-phosphate  (cytosol)

176. Lysophospholipase L1 (2-acylglycerophosphotidate, n-C16:0) (periplasm), EC 3.1.1.5
   H2O + 1-hexadecanoyl-sn-glycerol 3-phosphate → H+ + Glycerol-3-phosphate + Palmitate  (cytosol)

177. glycerol-3-phosphate acyltransferase (C16:1), EC 2.3.1.15
   Glycerol-3-phosphate + Hexadecenoyl-ACP → ACP + 1-hexadec-9-enoyl-sn-glycerol 3-phosphate  (cytosol)

178. Lysophospholipase L1 (2-acylglycerophosphotidate, n-C16:1) (periplasm), EC 3.1.1.5
   H2O + 1-hexadec-9-enoyl-sn-glycerol 3-phosphate → H+ + Glycerol-3-phosphate + hexadecenoate  (cytosol)

179. glycerol-3-phosphate acyltransferase (C18:0), EC 2.3.1.15
   Glycerol-3-phosphate + Octadecanoyl-ACP → ACP + 1-octadecanoyl-sn-glycerol 3-phosphate  (cytosol)

180. 1-octadecanoyl-sn-glycerol 3-phosphate O-acyltransferase (n-C18:0), EC 2.3.1.51
   Octadecanoyl-ACP + 1-octadecanoyl-sn-glycerol 3-phosphate → ACP + 1,2-dioctadecanoyl-sn-glycerol 3-phosphate  (cytosol)

181. Lysophospholipase L1 (2-acylglycerophosphotidate, n-C18:0) (periplasm), EC 3.1.1.5
   H2O + 1-octadecanoyl-sn-glycerol 3-phosphate → H+ + Glycerol-3-phosphate + ocdca  (cytosol)

182. palmitoyl-glycerol-3-phosphate O-acyltransferase, EC 2.3.1.15
   Glycerol-3-phosphate + Palmitoyl-CoA → CoA + 1-hexadecanoyl-sn-glycerol 3-phosphate  (cytosol)

183. palmitoyl-1-acylglycerol-3-phosphate O-acyltransferase, EC 2.3.1.51
   Palmitoyl-CoA + 1-hexadecanoyl-sn-glycerol 3-phosphate → CoA + 1,2-dihexadecanoyl-sn-glycerol 3-phosphate  (cytosol)

184. myristoyl-glycerol-3-phosphate O-acyltransferase, EC 2.3.1.15
   Glycerol-3-phosphate + Myristoyl-CoA → CoA + 1-tetradecanoyl-sn-glycerol 3-phosphate  (cytosol)

185. myristoyl-1-acylglycerol-3-phosphate O-acyltransferase, EC 2.3.1.51
   Myristoyl-CoA + 1-tetradecanoyl-sn-glycerol 3-phosphate → CoA + 1,2-ditetradecanoyl-sn-glycerol 3-phosphate  (cytosol)

186. isoheptadecanoyl-glycerol-3-phosphate O-acyltransferase, EC 2.3.1.15
   Glycerol-3-phosphate + fa11coa → CoA + 1-isoheptadecanoyl-sn-glycerol 3-phosphate  (cytosol)

187. isoheptadecanoyl-1-acylglycerol-3-phosphate O-acyltransferase, EC 2.3.1.51
   fa11coa + 1-isoheptadecanoyl-sn-glycerol 3-phosphate → CoA + 1,2-diisoheptadecanoyl-sn-glycerol 3-phosphate  (cytosol)

188. anteisoheptadecanoyl-glycerol-3-phosphate O-acyltransferase, EC 2.3.1.15
   Glycerol-3-phosphate + fa12coa → CoA + 1-anteisoheptadecanoyl-sn-glycerol 3-phosphate  (cytosol)

189. anteisoheptadecanoyl-1-acylglycerol-3-phosphate O-acyltransferase, EC 2.3.1.51
   fa12coa + 1-anteisoheptadecanoyl-sn-glycerol 3-phosphate → CoA + 1,2-dianteisoheptadecanoyl-sn-glycerol 3-phosphate  (cytosol)

190. isotetradecanoyl-glycerol-3-phosphate O-acyltransferase, EC 2.3.1.15
   Glycerol-3-phosphate + fa1coa → CoA + 1-isotetradecanoyl-sn-glycerol 3-phosphate  (cytosol)

191. isotetradecanoyl-1-acylglycerol-3-phosphate O-acyltransferase, EC 2.3.1.51
   fa1coa + 1-isotetradecanoyl-sn-glycerol 3-phosphate → CoA + 1,2-diisotetradecanoyl-sn-glycerol 3-phosphate  (cytosol)

192. isopentadecanoyl-glycerol-3-phosphate O-acyltransferase, EC 2.3.1.15
   Glycerol-3-phosphate + fa3coa → CoA + 1-isopentadecanoyl-sn-glycerol 3-phosphate  (cytosol)

193. isopentadecanoyl-1-acylglycerol-3-phosphate O-acyltransferase, EC 2.3.1.51
   fa3coa + 1-isopentadecanoyl-sn-glycerol 3-phosphate → CoA + 1,2-diisopentadecanoyl-sn-glycerol 3-phosphate  (cytosol)

194. anteisopentadecanoyl-glycerol-3-phosphate O-acyltransferase, EC 2.3.1.15
   Glycerol-3-phosphate + fa4coa → CoA + 1-anteisopentadecanoyl-sn-glycerol 3-phosphate  (cytosol)

195. anteisopentadecanoyl-1-acylglycerol-3-phosphate O-acyltransferase, EC 2.3.1.51
   fa4coa + 1-anteisopentadecanoyl-sn-glycerol 3-phosphate → CoA + 1,2-dianteisopentadecanoyl-sn-glycerol 3-phosphate  (cytosol)

196. isohexadecanoyl-glycerol-3-phosphate O-acyltransferase, EC 2.3.1.15
   Glycerol-3-phosphate + fa6coa → CoA + 1-isohexadecanoyl-sn-glycerol 3-phosphate  (cytosol)

197. isohexadecanoyl-1-acylglycerol-3-phosphate O-acyltransferase, EC 2.3.1.51
   fa6coa + 1-isohexadecanoyl-sn-glycerol 3-phosphate → CoA + 1,2-diisohexadecanoyl-sn-glycerol 3-phosphate  (cytosol)

198. 2-acyl-glycerophospho-ethanolamine acyltransferase (n-C18:0), EC 2.3.1.40
   ATP + H+ + ocdca + 2-Acyl-sn-glycero-3-phosphoethanolamine (n-C18:0) → PPi + AMP + phosphatidylethanolamine dioctadecanoyl  (cytosol)

199. 2-acyl-glycerophospho-glycerol acyltransferase (n-C18:0), EC 2.3.1.40
   ATP + H+ + ocdca + 2-Acyl-sn-glycero-3-phosphoglycerol octadecanoyl → PPi + AMP + Phosphatidylglycerol dioctadecanoyl  (cytosol)

200. fatty-acid-CoA ligase (octadecanoate transport via vectoral Co-A coupling), EC 6.2.1.3
   ATP + CoA + H+ + ocdca → PPi + AMP + strcoa  (cytosol)

201. stearoyl-1-acylglycerol-3-phosphate O-acyltransferase, EC 2.3.1.51
   strcoa + 1-octadecanoyl-sn-glycerol 3-phosphate → CoA + 1,2-dioctadecanoyl-sn-glycerol 3-phosphate  (cytosol)

202. 2-acyl-glycerophospho-ethanolamine acyltransferase (n-C16:1), EC 2.3.1.40
   ATP + H+ + hexadecenoate + 2-Acyl-sn-glycero-3-phosphoethanolamine hexadec-9-enoyl → PPi + AMP + phosphatidylethanolamine dihexadec-9enoyl  (cytosol)

203. 2-acyl-glycerophospho-glycerol acyltransferase (n-C16:1), EC 2.3.1.40
   ATP + H+ + hexadecenoate + 2-Acyl-sn-glycero-3-phosphoglycerol hexadec-9-enoyl → PPi + AMP + Phosphatidylglycerol dihexadec-9-enoyl  (cytosol)

204. fatty-acid-CoA ligase (hexadecenoate transport via vectoral Co-A coupling), EC 6.2.1.3
   ATP + CoA + H+ + hexadecenoate → PPi + AMP + Hexadecenoyl-CoA  (cytosol)

205. 2-acyl-glycerophospho-ethanolamine acyltransferase (n-C16:0), EC 2.3.1.40
   ATP + H+ + Palmitate + 2-Acyl-sn-glycero-3-phosphoethanolamine (n-C16:0) → PPi + AMP + phosphatidylethanolamine dihexadecanoyl  (cytosol)

206. 2-acyl-glycerophospho-glycerol acyltransferase (n-C16:0), EC 2.3.1.40
   ATP + H+ + Palmitate + 2-Acyl-sn-glycero-3-phosphoglycerol hexadecanoyl → PPi + AMP + Phosphatidylglycerol dihexadecanoyl  (cytosol)

207. 2-acyl-glycerophospho-ethanolamine acyltransferase (n-C14:0), EC 2.3.1.40
   ATP + H+ + Myristic acid + 2-Acyl-sn-glycero-3-phosphoethanolamine tetradecanoyl → PPi + AMP + phosphatidylethanolamine ditetradecanoyl  (cytosol)

208. 2-acyl-glycerophospho-glycerol acyltransferase (n-C14:0), EC 2.3.1.40
   ATP + H+ + Myristic acid + 2-Acyl-sn-glycero-3-phosphoglycerol tetradecanoyl → PPi + AMP + Phosphatidylglycerol ditetradecanoyl  (cytosol)

209. 2-acyl-glycerophospho-ethanolamine acyltransferase (n-C18:1), EC 2.3.1.40
   ATP + H+ + octadecenoate + 2-Acyl-sn-glycero-3-phosphoethanolamine octadec-11-enoyl → PPi + AMP + phosphatidylethanolamine dioctadec-11-enoyl  (cytosol)

210. 2-acyl-glycerophospho-glycerol acyltransferase (n-C18:1), EC 2.3.1.40
   ATP + H+ + octadecenoate + 2-Acyl-sn-glycero-3-phosphoglycerol octadec-11-enoyl → PPi + AMP + Phosphatidylglycerol dioctadec-11-enoyl  (cytosol)

211. fatty-acid-CoA ligase (octadecenoate transport via vectoral Co-A coupling), EC 6.2.1.3
   ATP + CoA + H+ + octadecenoate → PPi + AMP + Octadecenoyl-CoA  (cytosol)

212. Lysophospholipase L1 (2-acylglycerophosphotidate, n-C14:1) (periplasm), EC 3.1.1.5
   H2O + 1-tetradec-7-enoyl-sn-glycerol 3-phosphate → H+ + Glycerol-3-phosphate + tetradecenoate  (cytosol)

213. 2-acyl-glycerophospho-ethanolamine acyltransferase (n-C14:1), EC 2.3.1.40
   ATP + H+ + tetradecenoate + 2-Acyl-sn-glycero-3-phosphoethanolamine tetradec-7-enoyl → PPi + AMP + phosphatidylethanolamine ditetradec-7-enoyl  (cytosol)

214. 2-acyl-glycerophospho-glycerol acyltransferase (n-C14:1), EC 2.3.1.40
   ATP + H+ + tetradecenoate + 2-Acyl-sn-glycero-3-phosphoglycerol tetradec-7-enoyl → PPi + AMP + Phosphatidylglycerol ditetradec-7-enoyl  (cytosol)

215. fatty-acid-CoA ligase (tetradecenoate transport via vectoral Co-A coupling), EC 6.2.1.3
   ATP + CoA + H+ + tetradecenoate → PPi + AMP + Tetradecenoyl-CoA  (cytosol)

216. Lysophospholipase L1 (2-acylglycerophosphotidate, n-C12:0) (periplasm), EC 3.1.1.5
   H2O + 1-dodecanoyl-sn-glycerol 3-phosphate → H+ + Glycerol-3-phosphate + ddca  (cytosol)

217. 2-acyl-glycerophospho-ethanolamine acyltransferase (n-C12:0), EC 2.3.1.40
   ATP + H+ + ddca + 2-Acyl-sn-glycero-3-phosphoethanolamine dodecanoyl → PPi + AMP + phosphatidylethanolamine didodecanoyl  (cytosol)

218. 2-acyl-glycerophospho-glycerol acyltransferase (n-C12:0), EC 2.3.1.40
   ATP + H+ + ddca + 2-Acyl-sn-glycero-3-phosphoglycerol dodecanoyl → PPi + AMP + Phosphatidylglycerol didodecanoyl  (cytosol)

219. fatty-acid-CoA ligase (dodecanoate transport via vectoral Co-A coupling), EC 6.2.1.3
   ATP + CoA + H+ + ddca → PPi + AMP + Lauroyl-CoA  (cytosol)

220. Glycerone phosphate phosphohydrolase (alkaline optimum), EC 3.1.3.1
   H2O + Glycerone-phosphate → Phosphate + H+ + Glycerone  (cytosol)

221. Dethiobiotin:sulfur sulfurtransferase, EC 2.8.1.6
   2 S + Dethiobiotin → BIOT + H2S  (cytosol)

222. Biotin:apo-[acetyl-CoA:carbondioxide ligase (ADP-forming)] ligase, EC 6.3.4.15
   ATP + H+ + BIOT + Apo-[acetyl-CoA carboxylase] → PPi + AMP + Holo-[acetyl-CoA carboxylase]  (cytosol)

223. sn-Glycero-3-phospho-1-inositol glycerophosphohydrolase, EC 3.1.4.44, 3.1.4.46
   H2O + sn-glycero-3-Phospho-1-inositol → Glycerol-3-phosphate + L-Inositol  (cytosol)

224. 5-Methyltetrahyfrofolate:(acceptor) oxidoreductase, EC 1.5.1.20, 1.7.99.5
   5-10-Methylenetetrahydrofolate + FADH2 ⇌ FAD + 5-Methyltetrahydrofolate  (cytosol)

225. Phenol sulfate sulfohydrolase, EC 3.1.6.1
   H2O + Arylsulfate → Sulfate + H+ + Phenol  (cytosol)

226. S-(5-deoxy-D-ribos-5-yl)-L-homocysteine homocysteine-lyase, EC 4.4.1.21
   H2O + S-Ribosylhomocysteine → D-Ribose + Homocysteine  (cytosol)

227. Lactose 6-phosphate galactohydrolase, EC 3.2.1.23
   H2O + Lactose-6-phosphate → Phosphate + H+ + LACT  (cytosol)

228. Lactose galactohydrolase, EC 3.2.1.108, 3.2.1.23
   H2O + LACT → D-Glucose + Galactose  (cytosol)

229. aldose-1-epimerase, EC 5.1.3.3
   beta D-Galactose ⇌ Galactose  (cytosol)

230. butanoate:NAD+ delta2-oxidoreductase, EC 1.3.1.31
   NADH + H+ + 2-Butenoate → NAD + Butyrate  (cytosol)

231. N-Sulfo-D-glucosamine sulfohydrolase, EC 3.10.1.1
   H2O + N-Sulfo-D-glucosamine → Sulfate + GLUM  (cytosol)

232. Pyrimidine-5'-nucleotide phosphoribo(deoxyribo)hydrolase, EC 3.2.2.10
   H2O + Pyrimidine 5'-nucleotide → 3 H+ + ribose-5-phosphate + Pyrimidine  (cytosol)

233. D-Sedoheptulose-7-phosphate:thiamin diphosphate, EC 2.2.1.1
   TPP + Sedoheptulose7-phosphate ⇌ ribose-5-phosphate + 2-(1,2-Dihydroxyethyl)-TPP  (cytosol)

234. D-xylulose-5-phosphate:thiamin diphosphate, EC 2.2.1.1, 2.2.1.3
   TPP + D-Xylulose5-phosphate ⇌ Glyceraldehyde3-phosphate + 2-(1,2-Dihydroxyethyl)-TPP  (cytosol)

235. ATP:streptomycin 3''-adenylyltransferase, EC 2.7.7.47
   ATP + Streptomycin → PPi + 3''-Adenylylstreptomycin  (cytosol)

236. Purine nucleoside:orthophosphate ribosyltransferase, EC 2.4.2.1
   Phosphate + H+ + Nebularine ⇌ Purine + Ribose 1-phosphate  (cytosol)

237. Shikimate:NADP+ 5-oxidoreductase, EC 1.1.1.25
   NADPH + H+ + 5-Dehydroshikimate → NADP + Shikimate  (cytosol)

238. Allantoin amidohydrolase, EC 3.5.2.5
   H2O + Allantoin → H+ + Allantoate  (cytosol)

239. allantoate amidohydrolase, EC 3.5.3.9
   2 H2O + 2 H+ + Allantoate → CO2 + 2 NH3 + Ureidoglycolate  (cytosol)

240. O-Succinyl-L-homoserine succinate-lyase (adding cysteine), EC 2.5.1.48, 4.2.99.9
   Succinate + Cystathionine ⇌ L-Cysteine + O-Succinyl-L-homoserine  (cytosol)

241. thiazole phosphate synthesis (xylulose 5-phosphate), yeast-specific
   Glycine + H+ + L-Cysteine + D-Xylulose5-phosphate + O-Acetyl-L-homoserine → 3 H2O + CO2 + NH3 + Pyruvate + Acetate + GABA + 4-Methyl-5--2-phosphoethyl-thiazole  (cytosol)

242. D-O-Phosphoserine phosphohydrolase, EC 3.1.3.3
   H2O + D-O-Phosphoserine → Phosphate + H+ + D-Serine  (cytosol)

243. dTDPglucose 4-epimerase, EC 5.1.3.2
   dTDPglucose ⇌ dTDP-galactose  (cytosol)

244. 2-Acetolactate methylmutase, EC 5.4.99.3, 1.1.1.86
   2-Oxo-3-hydroxyisovalerate → ALCTT  (cytosol)

245. 2,5-Dihydroxypyridine:oxygen 5,6-oxidoreductase, EC 1.13.11.9
   H2O + O2 + 2,5-Dihydroxypyridine → Formate + 2 H+ + Maleamate  (cytosol)

246. Formyl-L-methionyl peptide amidohydrolase, EC 3.5.1.88
   H2O + Formyl-L-methionyl peptide ⇌ Formate + H+ + Methionyl peptide  (cytosol)

247. Galactosylglycerol galactohydrolase, EC 3.2.1.23
   H2O + Galactosylglycerol → Glycerol + Galactose  (cytosol)

248. Glycerol hydro-lyase, EC 4.2.1.30
   Glycerol → H2O + Lactaldehyde  (cytosol)

249. (S,S)-Butane-2,3-diol:NAD+ oxidoreductase, EC 1.1.1.76
   NAD + (S,S)-2,3-Butanediol ⇌ NADH + H+ + (S)-Acetoin  (cytosol)

250. ATP:sedoheptulose 7-phosphate, EC 2.7.1.14
   ATP + Volemulose → ADP + Sedoheptulose 1-phosphate  (cytosol)

251. Digalactosylceramide galactohydrolase, EC 3.2.1.22
   H2O + Digalactosylceramide → Galactose + Cerebroside  (cytosol)

252. N-Acetylmuramoyl-Ala amidohydrolase, EC 3.5.1.28
   H2O + N-Acetylmuramoyl-Ala ⇌ L-Alanine + N-Acetyl-D-muramoate  (cytosol)

253. g-glutamyltransferase, EC 2.3.2.2
   L-Alanine + GSH ⇌ Cys-Gly + 5-L-Glutamyl-L-alanine  (cytosol)

254. N-Acetylmuramoyl-Ala amidohydrolase, EC 3.5.1.28
   H2O + N-Acetylmuramoyl-Ala ⇌ L-Alanine + N-Acetylmuramate  (cytosol)

255. Trihexosylceramide N-acetylhexosaminohydrolase, EC 3.2.1.52
   H2O + Globoside → N-Acetyl-D-chondrosamine + Trihexosylceramide  (cytosol)

256. 3-Phospho-D-erythronate hydro-lyase, EC 4.2.1.11
   3-Phospho-D-erythronate ⇌ H2O + Phosphoenol-4-deoxy-3-tetrulosonate  (cytosol)

257. (S)-4-Amino-5-oxopentanoate:NADP+ 5-oxidoreductase, EC 1.2.1.41
   NADP + Phosphate + L-Glutamate1-semialdehyde ⇌ NADPH + L-Glutamyl 1-phosphate  (cytosol)

258. Androstan-3alpha,17beta-diol:NAD+ oxidoreductase, EC 1.1.1.53
   NADH + H+ + Androstanolone → NAD + Androstan-3alpha,17beta-diol  (cytosol)

259. Glycodeoxycholate amidohydrolase, EC 3.5.1.24
   H2O + Glycodeoxycholate ⇌ Glycine + Deoxycholate  (cytosol)

260. Taurodeoxycholate amidohydrolase, EC 3.5.1.24
   H2O + Taurodeoxycholate ⇌ Taurine + Deoxycholate  (cytosol)

261. 1-(1-Alkenyl)-sn-glycero-3-phosphocholine acylhydrolase, EC 3.1.1.5
   H2O + 1-Alkenylglycerophosphocholine → H+ + Glycerophosphocholine + Alkenate  (cytosol)

262. ATP:L-methione S-adenosyltransferase, EC 2.5.1.6
   H2O + ATP + Selenomethionine ⇌ Phosphate + PPi + Se-Adenosylselenomethionine  (cytosol)

263. dTDP-6-deoxy-L-mannose:NADP+ 4-oxidoreductase, EC 1.1.1.133
   NADPH + H+ + GDP-4-oxo-L-rhamnose → NADP + GDP-L-rhamnose  (cytosol)

264. rxn03282, EC 1.1.1.1
   NAD + 5beta-Cholestane-3alpha,7alpha,26-triol ⇌ NADH + H+ + 3alpha,7alpha-Dihydroxy-5beta-cholestan-26-al  (cytosol)

265. Undecaprenyl-diphospho-N-acetylmuramoyl-(N-acetylglucosamine)-, EC 6.3.1.2
   ATP + NH3 + Undecaprenyl-diphospho-N-acetylmuramoyl--N-acetylglucosamine-L-ala-D-glu-meso-2-6-diaminopimeloyl-D-ala-D-ala → ADP + Phosphate + H+ + Undecaprenyl-diphospho-N-acetylmuramoyl-(N-acetylglucosamine)-L-alanyl-D-glutaminyl-meso-2,6-diaminopimeloyl-D-alanyl-D-alanine  (cytosol)

266. Gal-beta1->3GalNAc-beta1->4Gal-beta1->4Glc-beta1->1'Cer, EC 3.2.1.23
   H2O + GA1 → Galactose + GA2  (cytosol)

267. beta-D-Galactosyl-1,4-beta-D-glucosylceramide, EC 3.2.1.52
   H2O + GA2 → N-Acetyl-D-chondrosamine + LacCer  (cytosol)

268. Acylneuraminyl hydrolase, EC 3.2.1.18
   H2O + GQ1 → Neu5Ac + GT1b  (cytosol)

269. rxn03467, EC 3.2.1.18
   H2O + GT1b → Neu5Ac + GD1b  (cytosol)

270. rxn03548, EC 1.1.1.1
   trans-3-Chloro-2-propene-1-ol → 2 H+ + 3-Chloroallyl aldehyde  (cytosol)

271. rxn03549, EC 1.1.1.1
   cis-3-Chloro-2-propene-1-ol → 2 H+ + 3-Chloroallyl aldehyde  (cytosol)

272. trans-hexaprenyltranstransferase, EC 2.5.1.30
   Isopentenyldiphosphate + all-trans-Hexaprenyl diphosphate → PPi + all-trans-Heptaprenyl diphosphate  (cytosol)

273. (R)-2-Hydroxyacid:NADP+ oxidoreductase, EC 1.1.1.272
   NADP + (S)-3-Sulfolactate ⇌ NADPH + H+ + 3-Sulfopyruvate  (cytosol)

274. L-serine:NADP+ 3-oxidoreductase, EC 1.1.1.276
   NADPH + H+ + 2-Aminomalonate semialdehyde → NADP + L-Serine  (cytosol)

275. Phosphatidylserine syntase (Ecoli), EC 2.7.8.8
   L-Serine + CDP-diacylglycerol → CMP + phosphatidylserine (Ecoli)  (cytosol)

276. Phosphatidylserine decarboxylase (Ecoli), EC 4.1.1.65
   H+ + phosphatidylserine (Ecoli) → CO2 + Phosphatidylethanolamine (Ecoli)  (cytosol)

277. rxn04286
   dTDP-4-oxo-6-deoxy-D-glucose ⇌ dTDP-3-oxo-6-deoxy-D-glucose  (cytosol)

278. ferreirin:NADP+ oxidoreductase, EC 1.3.1.45
   NADPH + H+ + Dehydroferreirin ⇌ NADP + Ferreirin  (cytosol)

279. rxn04866, EC 1.1.1.271
   NADPH + H+ + GDP-4-keto-6-L-deoxygalactose → NADP + GDP-L-fucose  (cytosol)

280. di-trans,poly-cis-decaprenyl-diphosphate:isopentenyl-diphosphate, EC 2.5.1.31
   Isopentenyldiphosphate + all trans Decaprenyl diphosphate → PPi + Bactoprenyl diphosphate  (cytosol)

281. murein polymerizing transglycosylase 2 (three linked units)
   Undecaprenyl-diphospho-N-acetylmuramoyl--N-acetylglucosamine-L-ala-D-glu-meso-2-6-diaminopimeloyl-D-ala-D-ala + two linked disacharide pentapeptide murein units (uncrosslinked, middle of chain) ⇌ Bactoprenyl diphosphate + three linked disacharide pentapeptide murein units (uncrosslinked, middle of chain)  (cytosol)

282. murein crosslinking transpeptidase 1A:(A2pm->D-ala) (periplasm)
   three linked disacharide pentapeptide murein units (uncrosslinked, middle of chain) ⇌ 2 D-Alanine + three disacharide linked murein units (pentapeptide crosslinked tetrapeptide (A2pm->D-ala) tetrapeptide corsslinked tetrapeptide (A2pm->D-ala)) (middle of chain)  (cytosol)

283. murein D,D-carboxypeptidase (murein5px4p) (periplasm), EC 3.4.16.4
   H2O + two disacharide linked murein units, pentapeptide crosslinked tetrapeptide (A2pm->D-ala) (middle of chain) ⇌ D-Alanine + two disacharide linked murein units, tetrapeptide corsslinked tetrapeptide (A2pm->D-ala) (middle of chain)  (cytosol)

284. murein D,D-carboxypeptidase (murein5px4px4p) (periplasm), EC 3.4.16.4
   H2O + three disacharide linked murein units (pentapeptide crosslinked tetrapeptide (A2pm->D-ala) tetrapeptide corsslinked tetrapeptide (A2pm->D-ala)) (middle of chain) ⇌ D-Alanine + three disacharide linked murein units (tetrapeptide crosslinked tetrapeptide (A2pm->D-ala) & tetrapeptide corsslinked tetrapeptide (A2pm->D-ala)) (middle of chain)  (cytosol)

285. murein D,D-carboxypeptidase (murein5p5p) (periplasm), EC 3.4.16.4
   H2O + two linked disacharide pentapeptide murein units (uncrosslinked, middle of chain) ⇌ D-Alanine + two linked disacharide pentapeptide and tetrapeptide murein units (uncrosslinked, middle of chain)  (cytosol)

286. murein D,D-carboxypeptidase (murein5p4p) (periplasm), EC 3.4.16.4
   H2O + two linked disacharide pentapeptide and tetrapeptide murein units (uncrosslinked, middle of chain) ⇌ D-Alanine + two linked disacharide tetrapeptide murein units (uncrosslinked, middle of chain)  (cytosol)

287. murein D,D-carboxypeptidase (murein5p3p) (periplasm), EC 3.4.16.4
   H2O + two linked disacharide pentapeptide and tripeptide murein units (uncrosslinked, middle of chain) ⇌ D-Alanine + two linked disacharide tetrapeptide and tripeptide murein units (uncrosslinked, middle of chain)  (cytosol)

288. murein L,D-carboxypeptidase (murein4p4p) (periplasm), EC 3.4.17.13
   H2O + two linked disacharide tetrapeptide murein units (uncrosslinked, middle of chain) ⇌ D-Alanine + two linked disacharide tetrapeptide and tripeptide murein units (uncrosslinked, middle of chain)  (cytosol)

289. murein L,D-carboxypeptidase (murein4p3p) (periplasm), EC 3.4.17.13
   H2O + two linked disacharide tetrapeptide and tripeptide murein units (uncrosslinked, middle of chain) ⇌ D-Alanine + two linked disacharide tripeptide murein units (uncrosslinked, middle of chain)  (cytosol)

290. murein D,D-endopeptidase (murein5px4p) (periplasm)
   H2O + two disacharide linked murein units, pentapeptide crosslinked tetrapeptide (A2pm->D-ala) (middle of chain) ⇌ two linked disacharide pentapeptide and tetrapeptide murein units (uncrosslinked, middle of chain)  (cytosol)

291. 5'-ribonucleotide phosphohydrolase, EC 3.1.3.5
   H2O + 5'-Ribonucleotide → Phosphate + H+ + Ribonucleoside  (cytosol)

292. FACOAL140(ISO), EC 6.2.1.3
   ATP + CoA + H+ + fa1 → PPi + AMP + fa1coa  (cytosol)

293. FACOAL150(anteiso), EC 6.2.1.3
   ATP + CoA + H+ + fa4 → PPi + AMP + fa4coa  (cytosol)

294. FACOAL150(ISO), EC 6.2.1.3
   ATP + CoA + H+ + fa3 → PPi + AMP + fa3coa  (cytosol)

295. FACOAL160(ISO), EC 6.2.1.3
   ATP + CoA + H+ + fa6 → PPi + AMP + fa6coa  (cytosol)

296. FACOAL170(anteiso), EC 6.2.1.3
   ATP + CoA + H+ + fa12 → PPi + AMP + fa12coa  (cytosol)

297. FACOAL170(ISO), EC 6.2.1.3
   ATP + CoA + H+ + fa11 → PPi + AMP + fa11coa  (cytosol)

298. Chloride:hydrogen-peroxide oxidoreductase, EC 1.11.1.10
   H2O2 + 2 Cl- + 2 RH ⇌ 2 H2O + 2 RCl  (cytosol)

299. chloride:hydrogen-peroxide oxidoreductase, EC 1.11.1.10
   H2O2 + Cl- + RH ⇌ 2 H2O + RCl  (cytosol)

300. 3-Acylpyruvate acylhydrolase, EC 3.7.1.5
   H2O + 3-Acylpyruvate → Pyruvate + Carboxylic acid + H+  (cytosol)

301. Secondary_alcohol:NAD+ oxidoreductase, EC 1.1.1.1
   NADH + H+ + Ketone → NAD + Secondary alcohol  (cytosol)

302. Orthophosphoric-monoester phosphohydrolase (alkaline optimum), EC 3.1.3.1, 3.1.3.2
   H2O + Phosphate monoester → Phosphate + Alcohol + H+  (cytosol)

303. Dethiobiotin:sulfur sulfurtransferase, EC 2.8.1.6
   2 S-Adenosyl-L-methionine + S + Dethiobiotin → 2 L-Methionine + BIOT + 2 5'-Deoxyadenosine  (cytosol)

304. Formate acetyltransferase-glycine, EC 1.97.1.4
   S-Adenosyl-L-methionine + Dihydroflavodoxin + [Formate C-acetyltransferase]-glycine ⇌ L-Methionine + 5'-Deoxyadenosine + Flavodoxin semiquinone + [Formate C-acetyltransferase]-glycin-2-yl radical  (cytosol)

305. L-methionine:thioredoxin-disulfide S-oxidoreductase, EC 1.8.4.11, 1.8.4.13
   H2O + L-Methionine + trdox ⇌ trdrd + L-Methionine (S)-S-oxide  (cytosol)

306. peptide-L-methionine:thioredoxin-disulfide S-oxidoreductase, EC 1.8.4.11
   H2O + trdox + Peptide-L-methionine ⇌ trdrd + Peptide-L-methionine (S)-S-oxide  (cytosol)

307. 2'-Deoxyribonucleoside diphosphate:oxidized-thioredoxin, EC 1.17.4.1
   trdrd + Ribonucleoside diphosphate → H2O + 2'-Deoxyribonucleoside diphosphate + trdox  (cytosol)

308. peptide-methionine:thioredoxin-disulfide S-oxidoreductase, EC 1.8.4.12
   H2O + trdox + Peptide-L-methionine ⇌ trdrd + Peptide-L-methionine (R)-S-oxide  (cytosol)

309. 2'-Deoxyribonucleoside triphosphate:oxydized-thioredoxin, EC 1.17.4.2
   Ribonucleoside triphosphate + trdrd → H2O + 2'-Deoxyribonucleoside triphosphate + trdox  (cytosol)

310. L-methionine:thioredoxin-disulfide S-oxidoreductase [L-methionine, EC 1.8.4.14
   H2O + L-Methionine + trdox ⇌ trdrd + L-Methionine (R)-S-oxide  (cytosol)

311. 2-Lysophosphatidylcholine acylhydrolase, EC 3.1.1.5
   2 H2O + Lecithin → 2 Carboxylic acid + 2 H+ + Glycerophosphocholine  (cytosol)

312. (S)-2-Hydroxy-acid:oxygen 2-oxidoreductase, EC 1.1.3.15
   O2 + (S)-2-Hydroxyacid → H2O2 + 2-Oxo acid  (cytosol)

313. rxn05778, EC 1.4.1.1, 1.4.1.2, 1.4.1.3, 1.4.1.4, 1.4.1.5, 1.4.1.7, 1.4.1.8, 1.4.1.9, 1.4.1.10, 1.4.1.12, 1.4.1.15, 1.4.1.19, 1.4.1.20
   NADH + NH3 + 2-Oxo acid → H2O + NAD + alpha-Amino acid  (cytosol)

314. rxn05779, EC 1.4.1.1, 1.4.1.2, 1.4.1.3, 1.4.1.4, 1.4.1.5, 1.4.1.7, 1.4.1.8, 1.4.1.9, 1.4.1.10, 1.4.1.12, 1.4.1.15, 1.4.1.19, 1.4.1.20
   NADPH + NH3 + 2-Oxo acid → H2O + NADP + alpha-Amino acid  (cytosol)

315. triacylglycerol acylhydrolase, EC 3.1.1.3, 3.1.1.34, 3.1.1.79
   H2O + Triglyceride → Carboxylic acid + H+ + 1,2-Diacyl-sn-glycerol  (cytosol)

316. 1,2-Diacyl-sn-glycerol acylhydrolase, EC 3.1.1.3
   H2O + 1,2-Diacyl-sn-glycerol → Carboxylic acid + H+ + 2-Glyceride  (cytosol)

317. acyl-[acyl-carrier-protein]:NAD+ oxidoreductase, EC 1.3.1.9
   NADH + H+ + trans-2,3-Dehydroacyl-[acyl-carrier protein] → NAD + Acyl-[acyl-carrier protein]  (cytosol)

318. NADH:ubiquinone oxidoreductase, EC 1.6.5.3
   NADH + H+ + Q → NAD + QH2  (cytosol)

319. 1-Haloalkane halidohydrolase, EC 3.8.1.5
   H2O + 1-Haloalkane ⇌ H+ + 1-Alcohol + Halide  (cytosol)

320. (S)-2-haloacid halidohydrolase, EC 3.8.1.2, 3.8.1.10
   H2O + (S)-2-Haloacid ⇌ 2 H+ + Halide + (R)-2-Hydroxyacid  (cytosol)

321. Protein-tyrosine-phosphate phosphohydrolase, EC 3.1.3.48
   H2O + Protein tyrosine phosphate → Phosphate + H+ + Protein tyrosine  (cytosol)

322. rxn06285, EC 2.1.1.72
   S-Adenosyl-L-methionine + DNA adenine → S-Adenosyl-homocysteine + H+ + DNA 6-methylaminopurine  (cytosol)

323. tRNA-uridine uracilmutase, EC 5.4.99.12
   tRNA uridine → tRNA pseudouridine  (cytosol)

324. alpha-L-fucoside fucohydrolase, EC 3.2.1.51
   H2O + alpha-L-Fucoside → Alcohol + L-Fucose  (cytosol)

325. (3R)-3-Hydroxyacyl-CoA hydro-lyase, EC 4.2.1.17
   (R)-3-Hydroxyacyl-CoA ⇌ H2O + cis-2,3-Dehydroacyl-CoA  (cytosol)

326. S-Adenosyl-L-methionine:unsaturated-phospholipid methyltransferase, EC 2.1.1.79
   S-Adenosyl-L-methionine + Phospholipid olefinic fatty acid → S-Adenosyl-homocysteine + H+ + Phospholipid cyclopropane fatty acid  (cytosol)

327. rxn06394, EC 3.2.1.18
   H2O + GM3 → Neu5Ac + LacCer  (cytosol)

328. 5,10-Methylenetetrahydrofolate:tRNA-UpsiC, EC 2.1.1.74
   5-10-Methylenetetrahydrofolate + FADH2 + tRNA UpsiC → FAD + Tetrahydrofolate + tRNA TpsiC  (cytosol)

329. tRNA-guanine:queuine tRNA-ribosyltransferase, EC 2.4.2.29
   Base Q + tRNA guanine → H+ + Guanine + tRNA queuine  (cytosol)

330. Monoamide of a dicarboxylic acid amidohydrolase, EC 3.5.1.3
   H2O + Monoamide of a dicarboxylic acid → NH3 + Dicarboxylate  (cytosol)

331. Monocarboxylic acid amide amidohydrolase, EC 3.5.1.4
   H2O + Monocarboxylic acid amide → NH3 + Carboxylic acid  (cytosol)

332. NADH:protein-disulfide oxidoreductase, EC 1.8.1.8
   NAD + Protein dithiol → NADH + H+ + Protein disulfide  (cytosol)

333. NADPH:protein-disulfide oxidoreductase, EC 1.8.1.8
   NADP + Protein dithiol ⇌ NADPH + H+ + Protein disulfide  (cytosol)

334. UDPglucose:poly(glycerol-phosphate) alpha-D-glucosyltransferase, EC 2.4.1.52
   UDP-glucose + (Glycerophosphate)n ⇌ UDP + alpha-D-Glucosylpoly(glycerol phosphate)  (cytosol)

335. S-(2-Hydroxyacyl)glutathione hydrolase, EC 3.1.2.6
   H2O + S-(2-Hydroxyacyl)glutathione → GSH + 2-Hydroxy carboxylate  (cytosol)

336. arsenate reductase, EC 1.20.4.1
   2 GSH + 2 H+ + Arsenate ⇌ H2O + Oxidized glutathione + Arsenite  (cytosol)

337. glutathione:NAD+ oxidoreductase, EC 1.8.1.7
   NADH + H+ + Oxidized glutathione → NAD + 2 GSH  (cytosol)

338. (5-Glutamyl)-peptide:amino-acid 5-glutamyltransferase, EC 2.3.2.2
   H+ + Amino acid + (5-L-Glutamyl)-peptide ⇌ Peptide + 5-L-Glutamyl amino acid  (cytosol)

339. (5-Glutamyl)-peptide:amino-acid 5-glutamyltransferase, EC 2.3.2.2
   H+ + Se-Methylselenocysteine + (5-L-Glutamyl)-peptide ⇌ 5-L-Glutamyl-Se-methylselenocysteine + Peptide  (cytosol)

340. Aminoacyl-tRNA aminoacylhydrolase, EC 3.1.1.29
   H2O + N-Substituted aminoacyl-tRNA → H+ + tRNA + N-Substituted amino acid  (cytosol)

341. Digalactosyl-diacylglycerol galactohydrolase, EC 3.2.1.22
   H2O + DGDG → Galactose + MGDG  (cytosol)

342. Phosphatidylcholine:retinol-(cellular-retinol-binding-protein), EC 2.3.1.135
   Lecithin + Retinol-(cellular-retinol-binding-protein) ⇌ 3-Lysolecithin + Retinyl-ester-(cellular-retinol-binding-protein)  (cytosol)